One subsystem of Shigella flexneri 2a str. 2457T (ModelSEED/ProjectNotebooks), a genome-scale metabolic model of Shigella flexneri 2a str. 2457T: 4 reactions and 5 genes.
The model file names no subsystems; reactions are grouped by the subsystem or pathway that their identifiers have in BiGG, VMH, KEGG or MetaCyc, so a group may be only a fragment of its pathway.

- PPi + Biotinyl-5-AMP => H+ + BIOT + ATP in the cytosol. Biotin:CoA ligase (AMP-forming) (EC 6.2.1.11, 6.3.4.10, 6.3.4.11), encoded by peg_3169.
- H+ + Pimeloyl-CoA + L-Alanine => 8-Amino-7-oxononanoate + CO2 + CoA in the cytosol. 6-Carboxyhexanoyl-CoA:L-alanine C-carboxyhexanoyltransferase (EC 2.3.1.47), encoded by peg_690.
- 8-Amino-7-oxononanoate + S-Adenosyl-L-methionine <=> S-Adenosyl-4-methylthio-2-oxobutanoate + 7-8-Diaminononanoate in the cytosol. S-Adenosyl-L-methionine:8-amino-7-oxononanoate aminotransferase (EC 2.6.1.62), encoded by peg_688.
- CO2 + 7-8-Diaminononanoate + ATP => Phosphate + 3 H+ + Dethiobiotin + ADP in the cytosol. 7,8-Diaminononanoate:carbon-dioxide cyclo-ligase (EC 6.3.3.3), encoded by peg_692 or peg_1537.

Subsystem: Biotin metabolism